A KEGG organism pathway
Organism: Mycobacterium kubicae (Prokaryotes > Bacteria > Actinomycetota > Mycobacterium)
The steps and any description are KEGG's general ones. This genome's genes are matched to them by orthology.

[Reaction sequence 1]
(1) Sulfate => Adenylyl sulfate. ATP + Sulfate <=> Diphosphate + Adenylyl sulfate (R00529, EC 2.7.7.4). Catalysed by bifunctional enzyme CysN/CysC: cysC (I2456_19550), cysC (I2456_20080); sulfate adenylyltransferase subunit 2: cysD (I2456_19555), cysD (I2456_20075).
(2) Adenylyl sulfate => 3'-Phosphoadenylyl sulfate. ATP + Adenylyl sulfate <=> ADP + 3'-Phosphoadenylyl sulfate (R00509, EC 2.7.1.25). Catalysed by bifunctional enzyme CysN/CysC: cysC.
(3) 3'-Phosphoadenylyl sulfate => Sulfite. Thioredoxin + 3'-Phosphoadenylyl sulfate <=> Thioredoxin disulfide + Sulfite + Adenosine 3',5'-bisphosphate (R02021, EC 1.8.4.8). Catalysed by phosphoadenosine phosphosulfate reductase: I2456_17890.
(4) Sulfite => Hydrogen sulfide. Hydrogen sulfide + 3 NADP+ + 3 H2O <=> Sulfite + 3 NADPH + 3 H+ (R00858, EC 1.8.1.2). Catalysed by sulfite reductase (NADPH) flavoprotein alpha-component: I2456_16930. Alternatively: Hydrogen sulfide + 6 Oxidized ferredoxin + 3 H2O <=> Sulfite + 6 Reduced ferredoxin + 6 H+ (R00859, EC 1.8.7.1). Catalysed by sulfite reductase (ferredoxin): I2456_17885.

[Further reactions]
Hydrogen sulfide => L-Cysteine. O-Acetyl-L-serine + Hydrogen sulfide <=> L-Cysteine + Acetate (R00897, EC 2.5.1.47). Catalysed by cysteine synthase: cysK (I2456_16995), I2456_26225.

This pathway is Sulfur cycle - Mycobacterium kubicae.
KEGG pathway mku01320
Class: Pathway map

[Modules complete in this genome]
Cysteine biosynthesis, serine => cysteine (M00021)
Assimilatory sulfate reduction, sulfate => H2S (M00176)
